Pathway: Fatty acid metabolism - Enterobacteriaceae bacterium bta3-1
KEGG pathway ebb01212
Organism: Enterobacteriaceae bacterium bta3-1 (Prokaryotes > Bacteria > Enterobacteria > unclassified Enterobacteriaceae)
Derived from the reference map by orthology, which does not show that the pathway is active here.
Only part of this genome's gene assignments is listed here.
Class: Pathway map

Fatty acid biosynthesis, elongation (module M00083, complete in this genome):
Step 1: Acetyl-[acyl-carrier protein] + Malonyl-[acyl-carrier protein] => Acetoacetyl-[acp]. Acetyl-[acyl-carrier protein] + Malonyl-[acyl-carrier protein] <=> Acetoacetyl-[acp] + CO2 + Acyl-carrier protein (R04355, EC 2.3.1.179, 2.3.1.41). Catalysed by 3-oxoacyl-[acyl-carrier-protein] synthase I: F652_1975; 3-oxoacyl-[acyl-carrier-protein] synthase II: F652_1636.
Step 2: Acetoacetyl-[acp] => (3R)-3-Hydroxybutanoyl-[acyl-carrier protein]. Reaction R04533.
Step 3: (3R)-3-Hydroxybutanoyl-[acyl-carrier protein] => But-2-enoyl-[acyl-carrier protein]. (3R)-3-Hydroxybutanoyl-[acyl-carrier protein] <=> But-2-enoyl-[acyl-carrier protein] + H2O (R04428, EC 4.2.1.59). Catalysed by 3-hydroxyacyl-[acyl-carrier protein] dehydratase / trans-2-decenoyl-[acyl-carrier protein] isomerase: F652_740; 3-hydroxyacyl-[acyl-carrier-protein] dehydratase: F652_2467.
Step 4: But-2-enoyl-[acyl-carrier protein] => Butyryl-[acp]. Butyryl-[acp] + NAD+ <=> But-2-enoyl-[acyl-carrier protein] + NADH + H+ (R04429, EC 1.3.1.9). Catalysed by enoyl-[acyl-carrier protein] reductase I: F652_1528. Alternatively: Butyryl-[acp] + NADP+ <=> But-2-enoyl-[acyl-carrier protein] + NADPH + H+ (R04430, EC 1.3.1.10). Catalysed by enoyl-[acyl-carrier protein] reductase I: F652_1528.
Step 5: Butyryl-[acp] + Malonyl-[acyl-carrier protein] => 3-Oxohexanoyl-[acp]. Butyryl-[acp] + Malonyl-[acyl-carrier protein] <=> 3-Oxohexanoyl-[acp] + CO2 + Acyl-carrier protein (R04952, EC 2.3.1.179, 2.3.1.41). Catalysed by 3-oxoacyl-[acyl-carrier-protein] synthase I: F652_1975; 3-oxoacyl-[acyl-carrier-protein] synthase II: F652_1636.
Step 6: 3-Oxohexanoyl-[acp] => (3R)-3-Hydroxyhexanoyl-[acyl-carrier protein]. Reaction R04953.
Step 7: (3R)-3-Hydroxyhexanoyl-[acyl-carrier protein] => trans-Hex-2-enoyl-[acp]. (3R)-3-Hydroxyhexanoyl-[acyl-carrier protein] <=> trans-Hex-2-enoyl-[acp] + H2O (R04954, EC 4.2.1.59). Catalysed by 3-hydroxyacyl-[acyl-carrier protein] dehydratase / trans-2-decenoyl-[acyl-carrier protein] isomerase: F652_740; 3-hydroxyacyl-[acyl-carrier-protein] dehydratase: F652_2467.
Step 8: trans-Hex-2-enoyl-[acp] => Hexanoyl-[acp]. Hexanoyl-[acp] + NAD+ <=> trans-Hex-2-enoyl-[acp] + NADH + H+ (R04955, EC 1.3.1.9). Catalysed by enoyl-[acyl-carrier protein] reductase I: F652_1528. Alternatively: Hexanoyl-[acp] + NADP+ <=> trans-Hex-2-enoyl-[acp] + NADPH + H+ (R04956, EC 1.3.1.10). Catalysed by enoyl-[acyl-carrier protein] reductase I: F652_1528.
Step 9: Hexanoyl-[acp] + Malonyl-[acyl-carrier protein] => 3-Oxooctanoyl-[acp]. Hexanoyl-[acp] + Malonyl-[acyl-carrier protein] <=> 3-Oxooctanoyl-[acp] + CO2 + Acyl-carrier protein (R04957, EC 2.3.1.179, 2.3.1.41). Catalysed by 3-oxoacyl-[acyl-carrier-protein] synthase I: F652_1975; 3-oxoacyl-[acyl-carrier-protein] synthase II: F652_1636.
Step 10: 3-Oxooctanoyl-[acp] => (3R)-3-Hydroxyoctanoyl-[acyl-carrier protein]. Reaction R04536.
Step 11: (3R)-3-Hydroxyoctanoyl-[acyl-carrier protein] => trans-Oct-2-enoyl-[acp]. (3R)-3-Hydroxyoctanoyl-[acyl-carrier protein] <=> trans-Oct-2-enoyl-[acp] + H2O (R04537, EC 4.2.1.59). Catalysed by 3-hydroxyacyl-[acyl-carrier protein] dehydratase / trans-2-decenoyl-[acyl-carrier protein] isomerase: F652_740; 3-hydroxyacyl-[acyl-carrier-protein] dehydratase: F652_2467.
Step 12: trans-Oct-2-enoyl-[acp] => Octanoyl-[acp]. Octanoyl-[acp] + NAD+ <=> trans-Oct-2-enoyl-[acp] + NADH + H+ (R04958, EC 1.3.1.9). Catalysed by enoyl-[acyl-carrier protein] reductase I: F652_1528. Alternatively: Octanoyl-[acp] + NADP+ <=> trans-Oct-2-enoyl-[acp] + NADPH + H+ (R04959, EC 1.3.1.10). Catalysed by enoyl-[acyl-carrier protein] reductase I: F652_1528.
Step 13: Octanoyl-[acp] + Malonyl-[acyl-carrier protein] => 3-Oxodecanoyl-[acp]. Octanoyl-[acp] + Malonyl-[acyl-carrier protein] <=> 3-Oxodecanoyl-[acp] + CO2 + Acyl-carrier protein (R04960, EC 2.3.1.179, 2.3.1.41). Catalysed by 3-oxoacyl-[acyl-carrier-protein] synthase I: F652_1975; 3-oxoacyl-[acyl-carrier-protein] synthase II: F652_1636.
Step 14: 3-Oxodecanoyl-[acp] => (3R)-3-Hydroxydecanoyl-[acyl-carrier protein]. Reaction R04534.
Step 15: (3R)-3-Hydroxydecanoyl-[acyl-carrier protein] => trans-Dec-2-enoyl-[acp]. (3R)-3-Hydroxydecanoyl-[acyl-carrier protein] <=> trans-Dec-2-enoyl-[acp] + H2O (R04535, EC 4.2.1.59). Catalysed by 3-hydroxyacyl-[acyl-carrier protein] dehydratase / trans-2-decenoyl-[acyl-carrier protein] isomerase: F652_740; 3-hydroxyacyl-[acyl-carrier-protein] dehydratase: F652_2467.
Step 16: trans-Dec-2-enoyl-[acp] => Decanoyl-[acp]. Decanoyl-[acp] + NAD+ <=> trans-Dec-2-enoyl-[acp] + NADH + H+ (R04961, EC 1.3.1.9). Catalysed by enoyl-[acyl-carrier protein] reductase I: F652_1528. Alternatively: Decanoyl-[acp] + NADP+ <=> trans-Dec-2-enoyl-[acp] + NADPH + H+ (R04962, EC 1.3.1.10). Catalysed by enoyl-[acyl-carrier protein] reductase I: F652_1528.
Step 17: Decanoyl-[acp] + Malonyl-[acyl-carrier protein] => 3-Oxododecanoyl-[acp]. Decanoyl-[acp] + Malonyl-[acyl-carrier protein] <=> 3-Oxododecanoyl-[acp] + CO2 + Acyl-carrier protein (R04963, EC 2.3.1.179, 2.3.1.41). Catalysed by 3-oxoacyl-[acyl-carrier-protein] synthase I: F652_1975; 3-oxoacyl-[acyl-carrier-protein] synthase II: F652_1636.
Step 18: 3-Oxododecanoyl-[acp] => (3R)-3-Hydroxydodecanoyl-[acyl-carrier protein]. Reaction R04964.
Step 19: (3R)-3-Hydroxydodecanoyl-[acyl-carrier protein] => trans-Dodec-2-enoyl-[acp]. (3R)-3-Hydroxydodecanoyl-[acyl-carrier protein] <=> trans-Dodec-2-enoyl-[acp] + H2O (R04965, EC 4.2.1.59). Catalysed by 3-hydroxyacyl-[acyl-carrier protein] dehydratase / trans-2-decenoyl-[acyl-carrier protein] isomerase: F652_740; 3-hydroxyacyl-[acyl-carrier-protein] dehydratase: F652_2467.
Step 20: trans-Dodec-2-enoyl-[acp] => Dodecanoyl-[acyl-carrier protein]. Dodecanoyl-[acyl-carrier protein] + NAD+ <=> trans-Dodec-2-enoyl-[acp] + NADH + H+ (R04724, EC 1.3.1.9). Catalysed by enoyl-[acyl-carrier protein] reductase I: F652_1528. Alternatively: Dodecanoyl-[acyl-carrier protein] + NADP+ <=> trans-Dodec-2-enoyl-[acp] + NADPH + H+ (R04725, EC 1.3.1.10). Catalysed by enoyl-[acyl-carrier protein] reductase I: F652_1528.
Step 21: Dodecanoyl-[acyl-carrier protein] + Malonyl-[acyl-carrier protein] => 3-Oxotetradecanoyl-[acp]. Dodecanoyl-[acyl-carrier protein] + Malonyl-[acyl-carrier protein] <=> 3-Oxotetradecanoyl-[acp] + CO2 + Acyl-carrier protein (R04726, EC 2.3.1.179, 2.3.1.41). Catalysed by 3-oxoacyl-[acyl-carrier-protein] synthase I: F652_1975; 3-oxoacyl-[acyl-carrier-protein] synthase II: F652_1636.
Step 22: 3-Oxotetradecanoyl-[acp] => (3R)-3-Hydroxytetradecanoyl-[acyl-carrier protein]. Reaction R04566.
Step 23: (3R)-3-Hydroxytetradecanoyl-[acyl-carrier protein] => trans-Tetradec-2-enoyl-[acp]. (3R)-3-Hydroxytetradecanoyl-[acyl-carrier protein] <=> trans-Tetradec-2-enoyl-[acp] + H2O (R04568, EC 4.2.1.59). Catalysed by 3-hydroxyacyl-[acyl-carrier protein] dehydratase / trans-2-decenoyl-[acyl-carrier protein] isomerase: F652_740; 3-hydroxyacyl-[acyl-carrier-protein] dehydratase: F652_2467.
Step 24: trans-Tetradec-2-enoyl-[acp] => Tetradecanoyl-[acp]. Tetradecanoyl-[acp] + NAD+ <=> trans-Tetradec-2-enoyl-[acp] + NADH + H+ (R04966, EC 1.3.1.9). Catalysed by enoyl-[acyl-carrier protein] reductase I: F652_1528. Alternatively: Tetradecanoyl-[acp] + NADP+ <=> trans-Tetradec-2-enoyl-[acp] + NADPH + H+ (R04967, EC 1.3.1.10). Catalysed by enoyl-[acyl-carrier protein] reductase I: F652_1528.
Step 25: Tetradecanoyl-[acp] + Malonyl-[acyl-carrier protein] => 3-Oxohexadecanoyl-[acp]. Tetradecanoyl-[acp] + Malonyl-[acyl-carrier protein] <=> 3-Oxohexadecanoyl-[acp] + CO2 + Acyl-carrier protein (R04968, EC 2.3.1.179, 2.3.1.41). Catalysed by 3-oxoacyl-[acyl-carrier-protein] synthase I: F652_1975; 3-oxoacyl-[acyl-carrier-protein] synthase II: F652_1636.
Step 26: 3-Oxohexadecanoyl-[acp] => (3R)-3-Hydroxypalmitoyl-[acyl-carrier protein]. Reaction R04543.
Step 27: (3R)-3-Hydroxypalmitoyl-[acyl-carrier protein] => trans-Hexadec-2-enoyl-[acp]. (3R)-3-Hydroxypalmitoyl-[acyl-carrier protein] <=> trans-Hexadec-2-enoyl-[acp] + H2O (R04544, EC 4.2.1.59). Catalysed by 3-hydroxyacyl-[acyl-carrier protein] dehydratase / trans-2-decenoyl-[acyl-carrier protein] isomerase: F652_740; 3-hydroxyacyl-[acyl-carrier-protein] dehydratase: F652_2467.
Step 28: trans-Hexadec-2-enoyl-[acp] => Hexadecanoyl-[acp]. Hexadecanoyl-[acp] + NAD+ <=> trans-Hexadec-2-enoyl-[acp] + NADH + H+ (R04969, EC 1.3.1.9). Catalysed by enoyl-[acyl-carrier protein] reductase I: F652_1528. Alternatively: Hexadecanoyl-[acp] + NADP+ <=> trans-Hexadec-2-enoyl-[acp] + NADPH + H+ (R04970, EC 1.3.1.10). Catalysed by enoyl-[acyl-carrier protein] reductase I: F652_1528.

beta-Oxidation (module M00087, complete in this genome):
Step 1: Palmitoyl-CoA => trans-Hexadec-2-enoyl-CoA. Palmitoyl-CoA + FAD <=> trans-Hexadec-2-enoyl-CoA + FADH2 (R01279, EC 1.3.99.-). Catalysed by acyl-CoA dehydrogenase: F652_2432.
Step 2: trans-Hexadec-2-enoyl-CoA <=> (S)-3-Hydroxyhexadecanoyl-CoA. (S)-3-Hydroxyhexadecanoyl-CoA <=> trans-Hexadec-2-enoyl-CoA + H2O (R04738, EC 4.2.1.17). Catalysed by enoyl-CoA hydratase: paaA (F652_223); 3-hydroxyacyl-CoA dehydrogenase / enoyl-CoA hydratase / 3-hydroxybutyryl-CoA epimerase: F652_1991; 3-hydroxyacyl-CoA dehydrogenase / enoyl-CoA hydratase / 3-hydroxybutyryl-CoA epimerase / enoyl-CoA isomerase: F652_3630.
Step 3: (S)-3-Hydroxyhexadecanoyl-CoA <=> 3-Oxopalmitoyl-CoA. (S)-3-Hydroxyhexadecanoyl-CoA + NAD+ <=> 3-Oxopalmitoyl-CoA + NADH + H+ (R04737, EC 1.1.1.35). Catalysed by 3-hydroxyacyl-CoA dehydrogenase / enoyl-CoA hydratase / 3-hydroxybutyryl-CoA epimerase: F652_1991; 3-hydroxyacyl-CoA dehydrogenase / enoyl-CoA hydratase / 3-hydroxybutyryl-CoA epimerase / enoyl-CoA isomerase: F652_3630.
Step 4: 3-Oxopalmitoyl-CoA <=> Tetradecanoyl-CoA + Acetyl-CoA. Reaction R03991.
Step 5: Tetradecanoyl-CoA => trans-Tetradec-2-enoyl-CoA. Tetradecanoyl-CoA + FAD <=> trans-Tetradec-2-enoyl-CoA + FADH2 (R03990, EC 1.3.99.-). Catalysed by acyl-CoA dehydrogenase: F652_2432.
Step 6: trans-Tetradec-2-enoyl-CoA <=> (S)-3-Hydroxytetradecanoyl-CoA. (S)-3-Hydroxytetradecanoyl-CoA <=> trans-Tetradec-2-enoyl-CoA + H2O (R04740, EC 4.2.1.17). Catalysed by enoyl-CoA hydratase: paaA; 3-hydroxyacyl-CoA dehydrogenase / enoyl-CoA hydratase / 3-hydroxybutyryl-CoA epimerase: F652_1991; 3-hydroxyacyl-CoA dehydrogenase / enoyl-CoA hydratase / 3-hydroxybutyryl-CoA epimerase / enoyl-CoA isomerase: F652_3630.
Step 7: (S)-3-Hydroxytetradecanoyl-CoA <=> 3-Oxotetradecanoyl-CoA. (S)-3-Hydroxytetradecanoyl-CoA + NAD+ <=> 3-Oxotetradecanoyl-CoA + NADH (R04739, EC 1.1.1.35). Catalysed by 3-hydroxyacyl-CoA dehydrogenase / enoyl-CoA hydratase / 3-hydroxybutyryl-CoA epimerase: F652_1991; 3-hydroxyacyl-CoA dehydrogenase / enoyl-CoA hydratase / 3-hydroxybutyryl-CoA epimerase / enoyl-CoA isomerase: F652_3630.
Step 8: 3-Oxotetradecanoyl-CoA <=> Lauroyl-CoA + Acetyl-CoA. Reaction R03858.
Step 9: Lauroyl-CoA => 2-trans-Dodecenoyl-CoA. Lauroyl-CoA + FAD <=> 2-trans-Dodecenoyl-CoA + FADH2 (R03857, EC 1.3.99.-). Catalysed by acyl-CoA dehydrogenase: F652_2432.
Step 10: 2-trans-Dodecenoyl-CoA <=> (S)-3-Hydroxydodecanoyl-CoA. (S)-3-Hydroxydodecanoyl-CoA <=> 2-trans-Dodecenoyl-CoA + H2O (R04170, EC 4.2.1.17). Catalysed by enoyl-CoA hydratase: paaA; 3-hydroxyacyl-CoA dehydrogenase / enoyl-CoA hydratase / 3-hydroxybutyryl-CoA epimerase: F652_1991; 3-hydroxyacyl-CoA dehydrogenase / enoyl-CoA hydratase / 3-hydroxybutyryl-CoA epimerase / enoyl-CoA isomerase: F652_3630.
Step 11: (S)-3-Hydroxydodecanoyl-CoA <=> 3-Oxododecanoyl-CoA. (S)-3-Hydroxydodecanoyl-CoA + NAD+ <=> 3-Oxododecanoyl-CoA + NADH + H+ (R04741, EC 1.1.1.35). Catalysed by 3-hydroxyacyl-CoA dehydrogenase / enoyl-CoA hydratase / 3-hydroxybutyryl-CoA epimerase: F652_1991; 3-hydroxyacyl-CoA dehydrogenase / enoyl-CoA hydratase / 3-hydroxybutyryl-CoA epimerase / enoyl-CoA isomerase: F652_3630.
Step 12: 3-Oxododecanoyl-CoA <=> Decanoyl-CoA + Acetyl-CoA. Reaction R04742.
Step 13: Decanoyl-CoA => trans-Dec-2-enoyl-CoA. Decanoyl-CoA + FAD <=> trans-Dec-2-enoyl-CoA + FADH2 (R04754, EC 1.3.99.-). Catalysed by acyl-CoA dehydrogenase: F652_2432.
Step 14: trans-Dec-2-enoyl-CoA <=> (S)-Hydroxydecanoyl-CoA. (S)-Hydroxydecanoyl-CoA <=> trans-Dec-2-enoyl-CoA + H2O (R04744, EC 4.2.1.17). Catalysed by enoyl-CoA hydratase: paaA; 3-hydroxyacyl-CoA dehydrogenase / enoyl-CoA hydratase / 3-hydroxybutyryl-CoA epimerase: F652_1991; 3-hydroxyacyl-CoA dehydrogenase / enoyl-CoA hydratase / 3-hydroxybutyryl-CoA epimerase / enoyl-CoA isomerase: F652_3630.
Step 15: (S)-Hydroxydecanoyl-CoA <=> 3-Oxodecanoyl-CoA. Reaction R04743.
Step 16: 3-Oxodecanoyl-CoA <=> Octanoyl-CoA + Acetyl-CoA. Reaction R03778.
Step 17: Octanoyl-CoA => trans-Oct-2-enoyl-CoA. Octanoyl-CoA + FAD <=> trans-Oct-2-enoyl-CoA + FADH2 (R03777, EC 1.3.99.-). Catalysed by acyl-CoA dehydrogenase: F652_2432.
Step 18: trans-Oct-2-enoyl-CoA <=> (S)-3-Hydroxyoctanoyl-CoA. (S)-3-Hydroxyoctanoyl-CoA <=> trans-Oct-2-enoyl-CoA + H2O (R04746, EC 4.2.1.17). Catalysed by enoyl-CoA hydratase: paaA; 3-hydroxyacyl-CoA dehydrogenase / enoyl-CoA hydratase / 3-hydroxybutyryl-CoA epimerase: F652_1991; 3-hydroxyacyl-CoA dehydrogenase / enoyl-CoA hydratase / 3-hydroxybutyryl-CoA epimerase / enoyl-CoA isomerase: F652_3630.
Step 19: (S)-3-Hydroxyoctanoyl-CoA <=> 3-Oxooctanoyl-CoA. (S)-3-Hydroxyoctanoyl-CoA + NAD+ <=> 3-Oxooctanoyl-CoA + NADH + H+ (R04745, EC 1.1.1.35). Catalysed by 3-hydroxyacyl-CoA dehydrogenase / enoyl-CoA hydratase / 3-hydroxybutyryl-CoA epimerase: F652_1991; 3-hydroxyacyl-CoA dehydrogenase / enoyl-CoA hydratase / 3-hydroxybutyryl-CoA epimerase / enoyl-CoA isomerase: F652_3630.
Step 20: 3-Oxooctanoyl-CoA <=> Hexanoyl-CoA + Acetyl-CoA. Reaction R04747.
Step 21: Hexanoyl-CoA => trans-Hex-2-enoyl-CoA. Hexanoyl-CoA + FAD <=> trans-Hex-2-enoyl-CoA + FADH2 (R04751, EC 1.3.99.-). Catalysed by acyl-CoA dehydrogenase: F652_2432.
Step 22: trans-Hex-2-enoyl-CoA <=> (S)-Hydroxyhexanoyl-CoA. (S)-Hydroxyhexanoyl-CoA <=> trans-Hex-2-enoyl-CoA + H2O (R04749, EC 4.2.1.17). Catalysed by enoyl-CoA hydratase: paaA; 3-hydroxyacyl-CoA dehydrogenase / enoyl-CoA hydratase / 3-hydroxybutyryl-CoA epimerase: F652_1991; 3-hydroxyacyl-CoA dehydrogenase / enoyl-CoA hydratase / 3-hydroxybutyryl-CoA epimerase / enoyl-CoA isomerase: F652_3630.
Step 23: (S)-Hydroxyhexanoyl-CoA <=> 3-Oxohexanoyl-CoA. (S)-Hydroxyhexanoyl-CoA + NAD+ <=> 3-Oxohexanoyl-CoA + NADH + H+ (R04748, EC 1.1.1.35). Catalysed by 3-hydroxyacyl-CoA dehydrogenase / enoyl-CoA hydratase / 3-hydroxybutyryl-CoA epimerase: F652_1991; 3-hydroxyacyl-CoA dehydrogenase / enoyl-CoA hydratase / 3-hydroxybutyryl-CoA epimerase / enoyl-CoA isomerase: F652_3630.
Step 24: 3-Oxohexanoyl-CoA <=> Butanoyl-CoA + Acetyl-CoA. Acetyl-CoA + Butanoyl-CoA <=> CoA + 3-Oxohexanoyl-CoA (R01177, EC 2.3.1.9). Catalysed by acetyl-CoA C-acetyltransferase: F652_2869.
Step 25: Butanoyl-CoA <=> Crotonoyl-CoA. Butanoyl-CoA + FAD <=> FADH2 + Crotonoyl-CoA (R01175, EC 1.3.99.-). Catalysed by acyl-CoA dehydrogenase: F652_2432.
Step 26: Crotonoyl-CoA <=> (S)-3-Hydroxybutanoyl-CoA. (S)-3-Hydroxybutanoyl-CoA <=> Crotonoyl-CoA + H2O (R03026, EC 4.2.1.17). Catalysed by enoyl-CoA hydratase: paaA; 3-hydroxyacyl-CoA dehydrogenase / enoyl-CoA hydratase / 3-hydroxybutyryl-CoA epimerase: F652_1991; 3-hydroxyacyl-CoA dehydrogenase / enoyl-CoA hydratase / 3-hydroxybutyryl-CoA epimerase / enoyl-CoA isomerase: F652_3630.
Step 27: (S)-3-Hydroxybutanoyl-CoA <=> Acetoacetyl-CoA. (S)-3-Hydroxybutanoyl-CoA + NAD+ <=> Acetoacetyl-CoA + NADH + H+ (R01975, EC 1.1.1.35). Catalysed by 3-hydroxyacyl-CoA dehydrogenase / enoyl-CoA hydratase / 3-hydroxybutyryl-CoA epimerase: F652_1991; 3-hydroxyacyl-CoA dehydrogenase / enoyl-CoA hydratase / 3-hydroxybutyryl-CoA epimerase / enoyl-CoA isomerase: F652_3630.
Step 28: Acetoacetyl-CoA <=> Acetyl-CoA. 2 Acetyl-CoA <=> CoA + Acetoacetyl-CoA (R00238, EC 2.3.1.9). Catalysed by acetyl-CoA C-acetyltransferase: F652_2869.

Fatty acid biosynthesis, initiation (module M00082, complete in this genome):
Step 1: Acetyl-CoA => Malonyl-CoA. ATP + Acetyl-CoA + HCO3- <=> ADP + Orthophosphate + Malonyl-CoA (R00742, EC 6.4.1.2). Catalysed by acetyl-CoA carboxylase, biotin carboxylase subunit: F652_2932; acetyl-CoA carboxylase carboxyl transferase subunit alpha: F652_2462; acetyl-CoA carboxylase carboxyl transferase subunit beta: F652_1954; acetyl-CoA carboxylase biotin carboxyl carrier protein: F652_2931.
Step 2: Malonyl-CoA => Malonyl-[acyl-carrier protein]. Malonyl-CoA + Acyl-carrier protein <=> CoA + Malonyl-[acyl-carrier protein] (R01626, EC 2.3.1.39). Catalysed by [acyl-carrier-protein] S-malonyltransferase: F652_1639.
Step 3: From the substrate of step 1: Acetyl-CoA => Acetyl-[acyl-carrier protein]. Reaction R01624.
Step 4: Acetyl-[acyl-carrier protein] + Malonyl-[acyl-carrier protein] => Acetoacetyl-[acp]. Reaction R04355 (F652_1975, F652_1636), as in step 1 of module M00083.
* Alternative to steps 3-4: Acetyl-CoA + Malonyl-[acyl-carrier protein] => Acetoacetyl-[acp]. Acetyl-CoA + Malonyl-[acyl-carrier protein] <=> Acetoacetyl-[acp] + CoA + CO2 (R10707, EC 2.3.1.180). Catalysed by 3-oxoacyl-[acyl-carrier-protein] synthase III: F652_1640.

Further reactions:
* Hexadecanoic acid => Palmitoyl-CoA. ATP + Hexadecanoic acid + CoA <=> AMP + Palmitoyl-CoA + Diphosphate (R01280, EC 6.2.1.3). Catalysed by long-chain-fatty-acid---CoA ligase: F652_1049, F652_2590.
* Hexadecanoyl-[acp] => 3-Oxostearoyl-[acp]. Hexadecanoyl-[acp] + Malonyl-[acyl-carrier protein] <=> 3-Oxostearoyl-[acp] + Acyl-carrier protein + CO2 (R07762, EC 2.3.1.179, 2.3.1.41). Catalysed by 3-oxoacyl-[acyl-carrier-protein] synthase I: F652_1975; 3-oxoacyl-[acyl-carrier-protein] synthase II: F652_1636.
* (3R)-3-Hydroxyoctadecanoyl-[acyl-carrier protein] => (2E)-Octadecenoyl-[acp]. (3R)-3-Hydroxyoctadecanoyl-[acyl-carrier protein] <=> (2E)-Octadecenoyl-[acp] + H2O (R07764, EC 2.3.1.-, 4.2.1.-). Catalysed by 3-hydroxyacyl-[acyl-carrier-protein] dehydratase: F652_2467.
* (2E)-Octadecenoyl-[acp] => Octadecanoyl-[acyl-carrier protein]. (2E)-Octadecenoyl-[acp] + NADH + H+ <=> Octadecanoyl-[acyl-carrier protein] + NAD+ (R07765, EC 1.3.1.9). Catalysed by enoyl-[acyl-carrier protein] reductase I: F652_1528.

Modules complete in this genome:
* beta-Oxidation, acyl-CoA synthesis (M00086)
* Fatty acid biosynthesis, initiation (M00082)
* Fatty acid biosynthesis, elongation (M00083)
* beta-Oxidation (M00087)

Related pathways:
* Citrate cycle (TCA cycle)
